AGORA2 Escherichia coli O104 H4 str ON2010: N-glycan degradation
Organism: Escherichia coli O104 H4 str ON2010
7 reactions and 7 genes.

reaction | equation | compartment | EC | gene rule | PMID
ANANBGANANT: CMP-N-acetylneuraminate:alpha-N-acetylneuraminyl-2,3-beta-D-galactoside alpha-2,8-N-acetylneuraminyltransferase | CMP-N-acetyl-beta-neuraminate(2-) + alpha-N-acetylneuraminosyl-(2->3)-beta-D-galactosyl-(1->4)-beta-D-glucosylceramide(1-) <-> CMP + GD3 + H+ | cytosol | - | WP_000347235.1 or O77_RS0102635 | -
ANANGAANT: CMP-N-acetylneuraminate:alpha-N-acetylneuraminyl-2,3-beta-D-galactoside alpha-2,8-N-acetylneuraminyltransferase | alpha-N-Acetylneuraminyl-2,3-beta-D-galactosyl-R + CMP-N-acetyl-beta-neuraminate(2-) <-> alpha-N-Acetylneuraminyl-2,8-alpha-N-acetylneuraminyl-2,3-beta-D- galactosyl-R + CMP + H+ | cytosol | - | O77_RS0102635 or WP_000347235.1 | -
ANH: Acylneuraminyl hydrolase | N-acetylneuraminate + GT1b <-> GQ1 + H2O | cytosol | - | WP_000871517.1 | -
ANMNLH: Acylneuraminyl hydrolase | N-acetylneuraminate + D-galactosyl-N-acylsphingosine + H+ <-> N-Acetylneuraminyl-Galactosylceramide + H2O | cytosol | - | WP_000871517.1 | -
BGALPPH: beta-L-galactose-1-phosphate phosphohydrolase | D-galactopyranose 1-phosphate + H2O <-> L-Galactose + phosphate | cytosol | - | WP_001299673.1 | -
GAGDGGCGH: D-Galactosyl-N-acetyl-D-galactosaminyl-(N-acetylneuraminyl)-D- galactosyl-D-glucosylceramide galactohydrolase | ganglioside GM1 + H2O <-> N-Acetyl-D-galactosaminyl-1,4-beta-N-acetylneuraminyl-2,3-alpha-D- galactosyl-1,4-beta-D-glucosylceramide + D-Galactose | cytosol | - | O77_RS0102285 | -
GALGGT: UDP-alpha-D-galactose:D-galactosyl-(1->4)-beta-D-glucosyl-R 3-beta-galactosyltransferase | D-Galactosyl-1,4-beta-D-glucosyl-R + UDP-D-galactose(2-) <-> D-Galactosyl-1,3-beta-D-galactosyl-1,4-beta-D-glucosyl-R + H+ + UDP | cytosol | - | WP_000139667.1 or O77_RS0101420 | -

Genes: WP_000347235.1, O77_RS0102635, WP_000871517.1, WP_001299673.1, O77_RS0102285, WP_000139667.1, O77_RS0101420